One subsystem of AGORA2 Helicobacter pylori HP250ASii, a genome-scale metabolic model of Helicobacter pylori HP250ASii, version 2.01: 3 reactions and 3 genes.
Reactions are grouped by the subsystem they have in other AGORA2 strains.

reaction | equation | compartment | EC | gene rule | PMID
CMP-N-acetylneuraminate:alpha-N-acetylneuraminyl-2,3-beta-D-galactoside alpha-2,8-N-acetylneuraminyltransferase | CMP-N-acetyl-beta-neuraminate(2-) + alpha-N-acetylneuraminosyl-(2->3)-beta-D-galactosyl-(1->4)-beta-D-glucosylceramide(1-) ⇌ CMP + GD3 + H+ | cytoplasm | - | HMPREF1442_RS09795 | -
CMP-N-acetylneuraminate:alpha-N-acetylneuraminyl-2,3-beta-D-galactoside alpha-2,8-N-acetylneuraminyltransferase | alpha-N-Acetylneuraminyl-2,3-beta-D-galactosyl-R + CMP-N-acetyl-beta-neuraminate(2-) ⇌ alpha-N-Acetylneuraminyl-2,8-alpha-N-acetylneuraminyl-2,3-beta-D- galactosyl-R + CMP + H+ | cytoplasm | - | HMPREF1442_RS09795 | -
UDP-alpha-D-galactose:D-galactosyl-(1->4)-beta-D-glucosyl-R 3-beta-galactosyltransferase | D-Galactosyl-1,4-beta-D-glucosyl-R + UDP-D-galactose(2-) ⇌ D-Galactosyl-1,3-beta-D-galactosyl-1,4-beta-D-glucosyl-R + H+ + UDP | cytoplasm | - | HMPREF1442_RS06560 or WP_001949805.1 | -

Genes: HMPREF1442_RS09795, HMPREF1442_RS06560, WP_001949805.1

Subsystem: N-glycan degradation